Phenylalanine, tyrosine and tryptophan biosynthesis in Rothia dentocariosa ATCC 17931
Subsystem of 762948.4 (emmamglass/Bacterial_Pathogens_GENRE_Database), a genome-scale metabolic model of Rothia dentocariosa ATCC 17931. It holds 17 reactions and 21 genes.
The model file names no subsystems; reactions are grouped by the subsystem or pathway that their identifiers have in BiGG, VMH, KEGG or MetaCyc, so a group may be only a fragment of its pathway.
Identifiers like rdn:HMPREF0733_11656 are KEGG genes, often of other species, which seem to stand in for this genome's matching genes.

reaction | equation | compartment | EC | gene rule | PMID
Dahpsyn-Rxn.N | D-Erythrose4-phosphate + H2O + Phosphoenolpyruvate -> DAHP + Phosphate | cytosol | 2.5.1.54, 4.1.2.15 | rdn:HMPREF0733_11656 | -
3-Dehydroquinate-Synthase-Rxn.D | DAHP -> Phosphate + 5-Dehydroquinate | cytosol | 4.2.3.4 | rdn:HMPREF0733_11998 | -
3-DEHYDROQUINATE-DEHYDRATASE-RXN | 5-Dehydroquinate <-> 3-Dehydroshikimate + H2O | cytosol | 4.2.1.10 | rdn:HMPREF0733_10468 | -
Shikimate 5-Dehydrogenase | Shikimate + NADP <-> NADPH + H+ + 3-Dehydroshikimate | cytosol | 1.1.1.25, 1.1.1.282 | ptp:RCA23_c30470 or rdn:HMPREF0733_10885 or rdn:HMPREF0733_12001 | -
L-Arogenate hydro-lyase (decarboxylating) | Pretyrosine + H+ -> H2O + CO2 + L-Phenylalanine | cytosol | 4.2.1.51, 4.2.1.91 | amim:MIM_c06300 or ipo:Ilyop_1568 or rdn:HMPREF0733_10755 | -
1-(2-Carboxyphenylamino)-1-deoxy-D-ribulose-5-phosphate | 1-(2-carboxyphenylamino)-1-deoxyribulose 5-phosphate + H+ -> H2O + CO2 + Indoleglycerol phosphate | cytosol | 4.1.1.48 | rdn:HMPREF0733_11821 | -
(1S,2R)-1-C-(Indol-3-Yl)Glycerol 3-Phosphate D-Glyceraldehyde-3-Phosphate-Lyase | Indoleglycerol phosphate <-> Glyceraldehyde3-phosphate + indol | cytosol | 4.1.2.8, 4.2.1.20 | rdn:HMPREF0733_11822 or rdn:HMPREF0733_11823 | -
L-Serine hydro-lyase (adding indoleglycerol-phosphate) | L-Serine + indol -> L-Tryptophan + H2O | cytosol | 4.2.1.122, 4.2.1.20 | rdn:HMPREF0733_11822 or rdn:HMPREF0733_11823 | -
ATP:shikimate 3-phosphotransferase | ATP + Shikimate <-> ADP + H+ + 3-phosphoshikimate | cytosol | 2.7.1.71 | rdn:HMPREF0733_11999 | -
3-Phosphoshikimate 1-Carboxyvinyltransferase | 3-phosphoshikimate + Phosphoenolpyruvate -> 5-O--1-Carboxyvinyl-3-phosphoshikimate + Phosphate | cytosol | 2.5.1.19 | rdn:HMPREF0733_10031 | -
Chorismate Synthase | 5-O--1-Carboxyvinyl-3-phosphoshikimate -> Phosphate + Chorismate | cytosol | 4.2.3.5 | rdn:HMPREF0733_12000 | -
Chorismate Mutase | Chorismate -> Prephenate | cytosol | 5.4.99.5 | rdn:HMPREF0733_10069 | -
Prephenate Dehydratase | H+ + Prephenate -> H2O + CO2 + Phenylpyruvate | cytosol | 4.2.1.51, 4.2.1.91 | amim:MIM_c06300 or ipo:Ilyop_1568 or rdn:HMPREF0733_10755 | -
Prephenate Dehydrogenase | NAD + Prephenate -> NADH + CO2 + p-hydroxyphenylpyruvate | cytosol | 1.3.1.12 | rdn:HMPREF0733_11630 | -
ANS | L-Glutamine + Chorismate -> Anthranilate + Pyruvate + L-Glutamate + H+ | cytosol | 4.1.3.27 | rdn:HMPREF0733_11818 or arh:AHiyo8_10230 | -
ANPRT | Anthranilate + PRPP -> N-5-phosphoribosyl-anthranilate + PPi + H+ | cytosol | 2.4.2.18 | rdn:HMPREF0733_11931 or daa:AKL17_1428 | -
Chorismate Pyruvate-Lyase (Amino-Accepting; Anthranilate-Forming) | NH3 + Chorismate -> H2O + Pyruvate + H+ + Anthranilate | cytosol | 4.1.3.27 | rdn:HMPREF0733_11818 or arh:AHiyo8_10230 | -

Genes: rdn:HMPREF0733_11822, rdn:HMPREF0733_11823, rdn:HMPREF0733_10468, rdn:HMPREF0733_10069, rdn:HMPREF0733_11656, rdn:HMPREF0733_11818, arh:AHiyo8_10230, amim:MIM_c06300, ipo:Ilyop_1568, rdn:HMPREF0733_10755, rdn:HMPREF0733_11821, rdn:HMPREF0733_11931, daa:AKL17_1428, ptp:RCA23_c30470, rdn:HMPREF0733_10885, rdn:HMPREF0733_12001, rdn:HMPREF0733_10031, rdn:HMPREF0733_11998, rdn:HMPREF0733_11999, rdn:HMPREF0733_12000, rdn:HMPREF0733_11630